One subsystem of Staphylococcus_aureus_subsp._aureus_N315_SEED_model (yw595/SEED), a genome-scale metabolic model of Staphylococcus aureus subsp. aureus N315: 3 reactions and 2 genes.
The model file names no subsystems; reactions are grouped by the subsystem or pathway that their identifiers have in BiGG, VMH, KEGG or MetaCyc, so a group may be only a fragment of its pathway.

reaction | equation | compartment | EC | gene rule | PMID
LL-2,6-Diaminoheptanedioate 2-epimerase | LL-2,6-Diaminopimelate <=> meso-2,6-Diaminopimelate | cytosol | 5.1.1.7 | unknown gene | -
meso-2,6-Diaminoheptanedioate carboxy-lyase | H+ + meso-2,6-Diaminopimelate => CO2 + L-Lysine | cytosol | 4.1.1.20 | peg.1275orpeg.121 | -
2,3,4,5-Tetrahydrodipicolinate:NADP+ oxidoreductase | NADP + tetrahydrodipicolinate <=> NADPH + H+ + Dihydrodipicolinate | cytosol | 1.3.1.26 | peg.1271 | -

Genes: peg.1275orpeg.121, peg.1271

Subsystem: Lysine biosynthesis